One subsystem of GCF_000349945.1 (allons42/eBiota), a genome-scale metabolic model of an organism or community that the file does not name: 3 reactions and 7 genes.
The model file names no subsystems; reactions are grouped by the subsystem or pathway that their identifiers have in BiGG, VMH, KEGG or MetaCyc, so a group may be only a fragment of its pathway.

1. Acetyl-CoA synthase (propionate), EC 6.2.1.17
   ATP + Coenzyme A + Propionate (n-C3:0) -> AMP + Propanoyl-CoA + Diphosphate  (cytosol)
   Genes: WP_015434222.1 or WP_015434496.1 or WP_015435132.1

2. Propionyl-CoA carboxylase, EC 6.4.1.3
   ATP + Bicarbonate + Propanoyl-CoA -> ADP + H+ + (S)-Methylmalonyl-CoA + Phosphate  (cytosol)
   Genes: WP_015436116.1 or WP_015437693.1 or WP_015437694.1

3. (S)-Methylmalonate semialdehyde:NAD+ oxidoreductase (CoA-propanoylating), EC 1.2.1.27
   Coenzyme A + Nicotinamide adenine dinucleotide + (S)-Methylmalonate semialdehyde -> CO2 + Nicotinamide adenine dinucleotide - reduced + Propanoyl-CoA  (cytosol)
   Genes: WP_015434087.1

Genes: WP_015434222.1, WP_015434496.1, WP_015435132.1, WP_015434087.1, WP_015436116.1, WP_015437693.1, WP_015437694.1

Subsystem: Propanoate metabolism